One subsystem of backUp (SysBioChalmers/LiverCellMetabolismSimulation), a genome-scale metabolic model of Homo sapiens: 13 reactions and 9 genes.

1. Medium-Chain Acyl Coenzyme A Dehydrogenase, EC 1.3.8.7, 1.3.8.8
   4(R),8-dimethyl-nonanoyl-CoA + FAD -> 4(R),8-dimethyl-trans-2-nonenoyl-CoA + FADH2  (mitochondrion)
   Genes: ACADL or ACADM

2. HMR_3523, EC 4.2.1.17
   4(R),8-dimethyl-trans-2-nonenoyl-CoA + H2O -> 3(S)-hydroxy-4(R),8-dimethyl-nonanoyl-CoA  (mitochondrion)
   Genes: HADHA or ECHS1

3. HMR_3524, EC 1.1.1.35, 1.1.1.211
   3(S)-hydroxy-4(R),8-dimethyl-nonanoyl-CoA + NAD+ -> 3-oxo-4(R),8-dimethyl-nonanoyl-CoA + H+ + NADH  (mitochondrion)
   Genes: HSD17B10 or HADHA or HADH

4. HMR_3525, EC 2.3.1.16, 1.1.1.211
   3-oxo-4(R),8-dimethyl-nonanoyl-CoA + CoA -> 2(R),6-dimethyl-heptanoyl-CoA + acetyl-CoA  (mitochondrion)
   Genes: HADHA or HADHB or ACAA2

5. HMR_3526, EC 5.1.99.4
   2(R),6-dimethyl-heptanoyl-CoA -> 2(S),6-dimethyl-heptanoyl-CoA  (mitochondrion)
   Genes: AMACR

6. HMR_3527, EC 1.3.8.7, 1.3.8.8
   2(S),6-dimethyl-heptanoyl-CoA + FAD -> 2,6-dimethyl-trans-2-heptenoyl-CoA + FADH2  (mitochondrion)
   Genes: ACADL or ACADM

7. HMR_3528, EC 4.2.1.17
   2,6-dimethyl-trans-2-heptenoyl-CoA + H2O -> 3(S)-hydroxy-2(S),6-dimethyl-heptanoyl-CoA  (mitochondrion)
   Genes: HADHA or ECHS1

8. HMR_3529, EC 1.1.1.35, 1.1.1.211
   3(S)-hydroxy-2(S),6-dimethyl-heptanoyl-CoA + NAD+ -> 3-oxo-(2S)-methylisocapryloyl-CoA + H+ + NADH  (mitochondrion)
   Genes: HSD17B10 or HADHA or HADH

9. HMR_3530, EC 2.3.1.16, 1.1.1.211
   3-oxo-(2S)-methylisocapryloyl-CoA + CoA -> 4-methyl-pentanoyl-CoA + propanoyl-CoA  (mitochondrion)
   Genes: HADHA or HADHB or ACAA2

10. HMR_3531, EC 1.3.8.7, 1.3.8.8
   4-methyl-pentanoyl-CoA + FAD -> 4-methyl-trans-2-pentenoyl-CoA + FADH2  (mitochondrion)
   Genes: ACADL or ACADM

11. HMR_3532, EC 4.2.1.17
   4-methyl-trans-2-pentenoyl-CoA + H2O -> 3(S)-hydroxy-4-methyl-pentanoyl-CoA  (mitochondrion)
   Genes: HADHA or ECHS1

12. HMR_3533, EC 1.1.1.35, 1.1.1.211
   3(S)-hydroxy-4-methyl-pentanoyl-CoA + NAD+ -> 3-oxo-4-methyl-pentanoyl-CoA + H+ + NADH  (mitochondrion)
   Genes: HSD17B10 or HADHA or HADH

13. HMR_3534, EC 2.3.1.16, 1.1.1.211
   3-oxo-4-methyl-pentanoyl-CoA + CoA -> acetyl-CoA + isobutyryl-CoA  (mitochondrion)
   Genes: HADHA or HADHB or ACAA2

Subsystem: Beta oxidation of branched-chain fatty acids (mitochondrial)